AGORA2 Pseudomonas stutzeri SLG510A3 8: genome-scale metabolic model of Pseudomonas stutzeri SLG510A3 8 (version 2.01)
AGORA2 reconstructs the metabolism of human-associated microbes: drafts from KBase/ModelSEED refined with the DEMETER pipeline (Heinken et al. 2023, PMID 36658342).

The model has 1479 reactions, 1282 metabolites and 815 genes. Metabolites by compartment: cytoplasm 1014, extracellular 134, periplasm 134.
Reactions are grouped by the subsystem they have in other AGORA2 strains.

Subsystems (reactions, genes):
- Transport, periplasmatic: 278, 0
- Glycerophospholipid metabolism: 180, 24
- Exchange/demand reaction: 141, 110
- Fatty acid synthesis: 127, 23
- Nucleotide interconversion: 51, 32
- Valine, leucine, and isoleucine metabolism: 38, 37
- Lipopolysaccharide biosynthesis: 30, 19
- Arginine and proline metabolism: 28, 33
- Glycolysis/gluconeogenesis: 27, 36
- Citric acid cycle: 24, 17
- Folate metabolism: 23, 17
- Ubiquinone and other terpenoid-quinone biosynthesis: 22, 9
- Respiration: 22, 22
- Cell wall biosynthesis: 22, 21
- Glycine, serine, alanine, and threonine metabolism: 19, 30
- Pentose phosphate pathway: 19, 24
- Vitamin B12 metabolism: 18, 14
- Peptide metabolism: 18, 3
- Methionine and cysteine metabolism: 17, 17
- Terpenoid backbone biosynthesis: 17, 8
- Starch and sucrose metabolism: 16, 15
- Pyruvate metabolism: 15, 25
- NAD metabolism: 14, 14
- Phenylalanine metabolism: 14, 16
- Vitamin B2 metabolism: 13, 11
- Glyoxylate and dicarboxylate metabolism: 13, 29
- Purine synthesis: 12, 11
- Histidine metabolism: 12, 19
- CoA synthesis: 11, 11
- Benzoate degradation: 10, 13
- Vitamin B6 metabolism: 10, 12
- Glutamate metabolism: 10, 14
- Tryptophan metabolism: 10, 13
- Pyrimidine catabolism: 10, 8
- Butanoate metabolism: 9, 13
- Fatty acid oxidation: 9, 10
- Thiamine metabolism: 9, 8
- Alanine and aspartate metabolism: 9, 16
- Pyrimidine synthesis: 9, 18
- Nitrogen metabolism: 9, 7
- Heme synthesis: 9, 8
- Lysine metabolism: 9, 6
- Aminosugar metabolism: 9, 11
- Glutathione metabolism: 8, 11
- Propanoate metabolism: 8, 13
- Purine catabolism: 7, 12
- Fructose and mannose metabolism: 7, 8
- Urea cycle: 6, 7
- Unassigned: 6, 6
- Sulfur metabolism: 6, 10
- Beta-alanine metabolism: 5, 7
- Biotin metabolism: 5, 7
- Tyrosine metabolism: 4, 10
- Nucleotide salvage pathway: 4, 4
- Ascorbate and aldarate metabolism: 4, 4
- Tetrahydrobiopterin metabolism: 4, 4
- Cholesterol metabolism: 3, 2
- Others: 3, 7
- Inositol phosphate metabolism: 3, 2
- ROS detoxification: 3, 10
- Pentose and glucuronate interconversions: 2, 2
- Transport, extracellular: 2, 4
- Nucleotide sugar metabolism: 2, 2
- Galactose metabolism: 2, 5
- tRNA Charging: 2, 2
- Drug metabolism: 2, 0
- Carbon fixation pathways in prokaryotes: 1, 3
- Aminobenzoate degradation: 1, 2
- Miscellaneous: 1, 3
- Biosynthesis of siderophore group nonribosomal peptides: 1, 3
- Squalene and cholesterol synthesis: 1, 1
- Oxidative phosphorylation: 1, 1
- Lipoate metabolism: 1, 1
- Selenoamino acid metabolism: 1, 1
- Reactions with no subsystem: 1, 0